# 2-Oxocarboxylic acid metabolism - Hyphomonadaceae bacterium UKL13-1
KEGG pathway hbc01210
Organism: Hyphomonadaceae bacterium UKL13-1 (Prokaryotes > Bacteria > Alphaproteobacteria > unclassified Hyphomonadaceae)
Derived from the reference map by orthology, which does not show that the pathway is active here.
Class: Pathway map

Valine/isoleucine biosynthesis, pyruvate => valine / 2-oxobutanoate => isoleucine (module M00019, complete in this genome):
1. Pyruvate => (S)-2-Acetolactate. (S)-2-Acetolactate + CO2 <=> 2 Pyruvate (R00226, EC 2.2.1.6). Catalysed by acetolactate synthase I/II/III large subunit: AEM38_04555, AEM38_06205; acetolactate synthase I/III small subunit: AEM38_04580.
2. (S)-2-Acetolactate <=> 3-Hydroxy-3-methyl-2-oxobutanoic acid (R05071, EC 1.1.1.86). Catalysed by ketol-acid reductoisomerase: AEM38_04595.
3. 3-Hydroxy-3-methyl-2-oxobutanoic acid => (R)-2,3-Dihydroxy-3-methylbutanoate. (R)-2,3-Dihydroxy-3-methylbutanoate + NADP+ <=> 3-Hydroxy-3-methyl-2-oxobutanoic acid + NADPH + H+ (R04440, EC 1.1.1.86). Catalysed by ketol-acid reductoisomerase: AEM38_04595.
- Alternative to steps 2-3: (S)-2-Acetolactate => (R)-2,3-Dihydroxy-3-methylbutanoate. (R)-2,3-Dihydroxy-3-methylbutanoate + NADP+ <=> (S)-2-Acetolactate + NADPH + H+ (R04439, EC 1.1.1.86). Catalysed by ketol-acid reductoisomerase: AEM38_04595.
4. (R)-2,3-Dihydroxy-3-methylbutanoate => 3-Methyl-2-oxobutanoic acid. (R)-2,3-Dihydroxy-3-methylbutanoate <=> 3-Methyl-2-oxobutanoic acid + H2O (R04441, EC 4.2.1.9). Catalysed by dihydroxy-acid dehydratase: AEM38_06700.
5. 3-Methyl-2-oxobutanoic acid <=> L-Valine. L-Valine + 2-Oxoglutarate <=> 3-Methyl-2-oxobutanoic acid + L-Glutamate (R01214, EC 2.6.1.42). Catalysed by branched-chain amino acid aminotransferase: AEM38_09475.
6. New starting compound: 2-Oxobutanoate => (S)-2-Aceto-2-hydroxybutanoate. Pyruvate + 2-Oxobutanoate <=> (S)-2-Aceto-2-hydroxybutanoate + CO2 (R08648, EC 2.2.1.6). Catalysed by acetolactate synthase I/II/III large subunit: AEM38_04555, AEM38_06205; acetolactate synthase I/III small subunit: AEM38_04580.
7. (S)-2-Aceto-2-hydroxybutanoate <=> (R)-3-Hydroxy-3-methyl-2-oxopentanoate (R05069, EC 1.1.1.86). Catalysed by ketol-acid reductoisomerase: AEM38_04595.
8. (R)-3-Hydroxy-3-methyl-2-oxopentanoate => (R)-2,3-Dihydroxy-3-methylpentanoate. (R)-2,3-Dihydroxy-3-methylpentanoate + NADP+ <=> (R)-3-Hydroxy-3-methyl-2-oxopentanoate + NADPH + H+ (R05068, EC 1.1.1.86). Catalysed by ketol-acid reductoisomerase: AEM38_04595.
9. (R)-2,3-Dihydroxy-3-methylpentanoate => (S)-3-Methyl-2-oxopentanoic acid. (R)-2,3-Dihydroxy-3-methylpentanoate <=> (S)-3-Methyl-2-oxopentanoic acid + H2O (R05070, EC 4.2.1.9). Catalysed by dihydroxy-acid dehydratase: AEM38_06700.
10. (S)-3-Methyl-2-oxopentanoic acid <=> L-Isoleucine. L-Isoleucine + 2-Oxoglutarate <=> (S)-3-Methyl-2-oxopentanoic acid + L-Glutamate (R02199, EC 2.6.1.42). Catalysed by branched-chain amino acid aminotransferase: AEM38_09475.

Citrate cycle, first carbon oxidation, oxaloacetate => 2-oxoglutarate (module M00010, complete in this genome):
1. Oxaloacetate + Acetyl-CoA => Citrate. Citrate + CoA <=> Acetyl-CoA + H2O + Oxaloacetate (R00351, EC 2.3.3.1). Catalysed by citrate synthase: gltA (AEM38_05880).
2. Citrate => Isocitrate. Citrate <=> cis-Aconitate + H2O (R01325, EC 4.2.1.3). Catalysed by aconitate hydratase: AEM38_01695. Then: Isocitrate <=> cis-Aconitate + H2O (R01900, EC 4.2.1.3). Catalysed by aconitate hydratase: AEM38_01695. Alternatively: Citrate <=> Isocitrate (R01324, EC 4.2.1.3). Catalysed by aconitate hydratase: AEM38_01695.
3. Isocitrate => 2-Oxoglutarate. Isocitrate + NADP+ <=> Oxalosuccinate + NADPH + H+ (R01899, EC 1.1.1.42). Catalysed by isocitrate dehydrogenase: AEM38_09550. Then: Oxalosuccinate <=> 2-Oxoglutarate + CO2 (R00268, EC 1.1.1.42). Catalysed by isocitrate dehydrogenase: AEM38_09550. Alternatively: Isocitrate + NADP+ <=> 2-Oxoglutarate + CO2 + NADPH + H+ (R00267, EC 1.1.1.42). Catalysed by isocitrate dehydrogenase: AEM38_09550.

Ornithine biosynthesis, glutamate => ornithine (module M00028, complete in this genome):
1. L-Glutamate => N-Acetyl-L-glutamate. Acetyl-CoA + L-Glutamate <=> CoA + N-Acetyl-L-glutamate (R00259, EC 2.3.1.1). Catalysed by glutamate N-acetyltransferase / amino-acid N-acetyltransferase: AEM38_09590.
2. N-Acetyl-L-glutamate => N-Acetyl-L-glutamate 5-phosphate. ATP + N-Acetyl-L-glutamate <=> ADP + N-Acetyl-L-glutamate 5-phosphate (R02649, EC 2.7.2.8). Catalysed by acetylglutamate kinase: AEM38_03590.
3. N-Acetyl-L-glutamate 5-phosphate => N-Acetyl-L-glutamate 5-semialdehyde. N-Acetyl-L-glutamate 5-semialdehyde + Orthophosphate + NADP+ <=> N-Acetyl-L-glutamate 5-phosphate + NADPH + H+ (R03443, EC 1.2.1.38). Catalysed by N-acetyl-gamma-glutamyl-phosphate reductase: argC (AEM38_01975).
4. N-Acetyl-L-glutamate 5-semialdehyde => N-Acetylornithine. N-Acetylornithine + 2-Oxoglutarate <=> N-Acetyl-L-glutamate 5-semialdehyde + L-Glutamate (R02283, EC 2.6.1.11). Catalysed by acetylornithine/N-succinyldiaminopimelate aminotransferase: AEM38_02730.
5. N-Acetylornithine => L-Ornithine. N-Acetylornithine + H2O <=> Acetate + L-Ornithine (R00669, EC 3.5.1.16). Catalysed by acetylornithine deacetylase: AEM38_14795. Alternatively: N-Acetylornithine + L-Glutamate <=> L-Ornithine + N-Acetyl-L-glutamate (R02282, EC 2.3.1.35). Catalysed by glutamate N-acetyltransferase / amino-acid N-acetyltransferase: AEM38_09590.

Leucine biosynthesis, 2-oxoisovalerate => 2-oxoisocaproate (module M00432, complete in this genome):
1. 3-Methyl-2-oxobutanoic acid + Acetyl-CoA => alpha-Isopropylmalate. alpha-Isopropylmalate + CoA <=> Acetyl-CoA + 3-Methyl-2-oxobutanoic acid + H2O (R01213, EC 2.3.3.13). Catalysed by 2-isopropylmalate synthase: AEM38_09110.
2. alpha-Isopropylmalate => (2R,3S)-3-Isopropylmalate. alpha-Isopropylmalate <=> 2-Isopropylmaleate + H2O (R03968, EC 4.2.1.33). Catalysed by 3-isopropylmalate/(R)-2-methylmalate dehydratase large subunit: AEM38_14115, AEM38_15180; 3-isopropylmalate/(R)-2-methylmalate dehydratase small subunit: AEM38_14100, AEM38_15175. Then: (2R,3S)-3-Isopropylmalate <=> 2-Isopropylmaleate + H2O (R04001, EC 4.2.1.33). Catalysed by 3-isopropylmalate/(R)-2-methylmalate dehydratase large subunit: AEM38_14115, AEM38_15180; 3-isopropylmalate/(R)-2-methylmalate dehydratase small subunit: AEM38_14100, AEM38_15175.
3. (2R,3S)-3-Isopropylmalate => 4-Methyl-2-oxopentanoate. (2R,3S)-3-Isopropylmalate + NAD+ <=> (2S)-2-Isopropyl-3-oxosuccinate + NADH + H+ (R04426, EC 1.1.1.85). Catalysed by 3-isopropylmalate dehydrogenase: AEM38_14090. Then: 4-Methyl-2-oxopentanoate + CO2 <=> (2S)-2-Isopropyl-3-oxosuccinate (R01652). Non-enzymatic.

Isoleucine biosynthesis, pyruvate => 2-oxobutanoate (module M00535, partly present):
1. Pyruvate => (R)-2-Methylmalate. Reaction R07399. No gene is listed for this step.
2. (R)-2-Methylmalate => 2-Methylmaleate. (R)-2-Methylmalate <=> 2-Methylmaleate + H2O (R03896, EC 4.2.1.35). Catalysed by 3-isopropylmalate/(R)-2-methylmalate dehydratase large subunit: AEM38_14115, AEM38_15180; 3-isopropylmalate/(R)-2-methylmalate dehydratase small subunit: AEM38_14100, AEM38_15175.
3. 2-Methylmaleate => D-erythro-3-Methylmalate. 2-Methylmaleate + H2O <=> D-erythro-3-Methylmalate (R03898, EC 4.2.1.35). Catalysed by 3-isopropylmalate/(R)-2-methylmalate dehydratase large subunit: AEM38_14115, AEM38_15180; 3-isopropylmalate/(R)-2-methylmalate dehydratase small subunit: AEM38_14100, AEM38_15175.
4. D-erythro-3-Methylmalate => 2-Oxobutanoate. 2-Oxobutanoate + CO2 + NADH + H+ <=> D-erythro-3-Methylmalate + NAD+ (R00994, EC 1.1.1.85). Catalysed by 3-isopropylmalate dehydrogenase: AEM38_14090.

Further reactions:
- L-Aspartate => 4-Phospho-L-aspartate. ATP + L-Aspartate <=> ADP + 4-Phospho-L-aspartate (R00480, EC 2.7.2.4). Catalysed by aspartate kinase: AEM38_04165.
- 4-Phospho-L-aspartate => L-Aspartate 4-semialdehyde. L-Aspartate 4-semialdehyde + Orthophosphate + NADP+ <=> 4-Phospho-L-aspartate + NADPH + H+ (R02291, EC 1.2.1.11). Catalysed by aspartate-semialdehyde dehydrogenase: AEM38_13365.
- Links 2-Oxoglutarate + L-Phenylalanine and L-Glutamate + Phenylpyruvate. L-Phenylalanine + 2-Oxoglutarate <=> Phenylpyruvate + L-Glutamate (R00694, EC 2.6.1.1). Catalysed by aspartate aminotransferase: AEM38_11440.
- Links 2-Oxoglutarate + L-Tyrosine and L-Glutamate + 3-(4-Hydroxyphenyl)pyruvate. L-Tyrosine + 2-Oxoglutarate <=> 3-(4-Hydroxyphenyl)pyruvate + L-Glutamate (R00734, EC 2.6.1.1). Catalysed by aspartate aminotransferase: AEM38_11440.
- 2-Oxoglutarate => Succinyl-CoA. 2-Oxoglutarate + CoA + NAD+ <=> Succinyl-CoA + CO2 + NADH + H+ (R08549, EC 1.2.1.105). Catalysed by 2-oxoglutarate dehydrogenase E1 component: sucA (AEM38_12830); dihydrolipoyl dehydrogenase: AEM38_07975, AEM38_12815; 2-oxoglutarate dehydrogenase E2 component (dihydrolipoamide succinyltransferase): AEM38_12825.
- 2-Oxoadipate => Glutaryl-CoA. 2-Oxoadipate + CoA + NAD+ <=> Glutaryl-CoA + CO2 + NADH + H+ (R01933, EC 1.2.1.-). Catalysed by dihydrolipoyl dehydrogenase: AEM38_07975, AEM38_12815; 2-oxoglutarate dehydrogenase E2 component (dihydrolipoamide succinyltransferase): AEM38_12825.
- Pyruvate => Acetyl-CoA. Pyruvate + CoA + NAD+ <=> Acetyl-CoA + CO2 + NADH + H+ (R00209, EC 1.2.1.104). Catalysed by pyruvate dehydrogenase E1 component subunit alpha: AEM38_08010; pyruvate dehydrogenase E1 component subunit beta: AEM38_08000; pyruvate dehydrogenase E1 component: AEM38_06620; dihydrolipoyl dehydrogenase: AEM38_07975, AEM38_12815; pyruvate dehydrogenase E2 component (dihydrolipoyllysine-residue acetyltransferase): AEM38_07995.
- 3-Methyl-2-oxobutanoic acid => 2-Methylpropanoyl-CoA. 3-Methyl-2-oxobutanoic acid + CoA + NAD+ <=> 2-Methylpropanoyl-CoA + CO2 + NADH + H+ (R01210, EC 1.2.1.25). Catalysed by dihydrolipoyl dehydrogenase: AEM38_07975, AEM38_12815.
- 2-Oxobutanoate <=> (S)-2-Aminobutanoate. (S)-2-Aminobutanoate + 2-Oxoglutarate <=> 2-Oxobutanoate + L-Glutamate (R10991, EC 2.6.1.42). Catalysed by branched-chain amino acid aminotransferase: AEM38_09475.
- (S)-3-Methyl-2-oxopentanoic acid => (S)-2-Methylbutanoyl-CoA. (S)-3-Methyl-2-oxopentanoic acid + CoA + NAD+ <=> (S)-2-Methylbutanoyl-CoA + CO2 + NADH + H+ (R03171, EC 1.2.1.25). Catalysed by dihydrolipoyl dehydrogenase: AEM38_07975, AEM38_12815.
- Oxaloacetate <=> L-Aspartate. L-Aspartate + 2-Oxoglutarate <=> Oxaloacetate + L-Glutamate (R00355, EC 2.6.1.1). Catalysed by aspartate aminotransferase: AEM38_11440.
- alpha-Isopropylmalate => (2R,3S)-3-Isopropylmalate. (2R,3S)-3-Isopropylmalate <=> alpha-Isopropylmalate (R10170, EC 4.2.1.33). Catalysed by 3-isopropylmalate/(R)-2-methylmalate dehydratase large subunit: AEM38_14115, AEM38_15180; 3-isopropylmalate/(R)-2-methylmalate dehydratase small subunit: AEM38_14100, AEM38_15175.
- (2R,3S)-3-Isopropylmalate => 4-Methyl-2-oxopentanoate. (2R,3S)-3-Isopropylmalate + NAD+ <=> 4-Methyl-2-oxopentanoate + CO2 + NADH + H+ (R10052, EC 1.1.1.85). Catalysed by 3-isopropylmalate dehydrogenase: AEM38_14090.
- 4-Methyl-2-oxopentanoate <=> L-Leucine. L-Leucine + 2-Oxoglutarate <=> 4-Methyl-2-oxopentanoate + L-Glutamate (R01090, EC 2.6.1.42). Catalysed by branched-chain amino acid aminotransferase: AEM38_09475.
- 4-Methyl-2-oxopentanoate => 3-Methylbutanoyl-CoA. 4-Methyl-2-oxopentanoate + CoA + NAD+ <=> 3-Methylbutanoyl-CoA + CO2 + NADH + H+ (R01651, EC 1.2.1.25). Catalysed by dihydrolipoyl dehydrogenase: AEM38_07975, AEM38_12815.
- 2-(2'-Methylthio)ethylmalic acid <=> 3-(2'-Methylthio)ethylmalic acid (R08620, EC 4.2.1.170). Catalysed by 3-isopropylmalate/(R)-2-methylmalate dehydratase large subunit: AEM38_14115, AEM38_15180.
- Links 2-Oxo-5-methylthiopentanoic acid and Homomethionine. 2-Oxo-5-methylthiopentanoic acid + L-Amino acid <=> Homomethionine + 2-Oxo acid (R08622, EC 2.6.1.-). Catalysed by branched-chain amino acid aminotransferase: AEM38_09475.
- 2-(3'-Methylthio)propylmalic acid <=> 3-(3'-Methylthio)propylmalic acid (R08624, EC 4.2.1.170). Catalysed by 3-isopropylmalate/(R)-2-methylmalate dehydratase large subunit: AEM38_14115, AEM38_15180.
- Links 2-Oxo-6-methylthiohexanoic acid and Dihomomethionine. 2-Oxo-6-methylthiohexanoic acid + L-Amino acid <=> Dihomomethionine + 2-Oxo acid (R08626, EC 2.6.1.-). Catalysed by branched-chain amino acid aminotransferase: AEM38_09475.
- 2-(4'-Methylthio)butylmalic acid <=> 3-(4'-Methylthio)butylmalic acid (R08628, EC 4.2.1.170). Catalysed by 3-isopropylmalate/(R)-2-methylmalate dehydratase large subunit: AEM38_14115, AEM38_15180.
- 2-(5'-Methylthio)pentylmalic acid <=> 3-(5'-Methylthio)pentylmalic acid (R08634, EC 4.2.1.170). Catalysed by 3-isopropylmalate/(R)-2-methylmalate dehydratase large subunit: AEM38_14115, AEM38_15180.
- 2-(6'-Methylthio)hexylmalic acid <=> 3-(6'-Methylthio)hexylmalic acid (R08641, EC 4.2.1.170). Catalysed by 3-isopropylmalate/(R)-2-methylmalate dehydratase large subunit: AEM38_14115, AEM38_15180.
- 2-(7'-Methylthio)heptylmalic acid <=> 3-(7'-Methylthio)heptylmalic acid (R08645, EC 4.2.1.170). Catalysed by 3-isopropylmalate/(R)-2-methylmalate dehydratase large subunit: AEM38_14115, AEM38_15180.

Modules complete in this genome:
- Valine/isoleucine biosynthesis, pyruvate => valine / 2-oxobutanoate => isoleucine (M00019)
- Ornithine biosynthesis, glutamate => ornithine (M00028)
- Citrate cycle, first carbon oxidation, oxaloacetate => 2-oxoglutarate (M00010)
- Citrate cycle, second carbon oxidation, 2-oxoglutarate => oxaloacetate (M00011)
- Leucine biosynthesis, 2-oxoisovalerate => 2-oxoisocaproate (M00432)
- Pyruvate oxidation, pyruvate => acetyl-CoA (M00307)
